Pyruvate metabolism in an organism or community that the file does not name
Subsystem of bin_29_2_acIII_SEED_model (celawson87/reverseEcology), a genome-scale metabolic model of an organism or community that the file does not name. It holds 5 reactions and 6 genes.
The model file names no subsystems; reactions are grouped by the subsystem or pathway that their identifiers have in BiGG, VMH, KEGG or MetaCyc, so a group may be only a fragment of its pathway.

- L-Lactaldehyde + H2O + NAD ⇌ 2 H+ + L-Lactate + NADH in the cytosol_0. (S)-lactaldehyde:NAD+ oxidoreductase (EC 1.2.1.21), encoded by bin_29_2_acIII_CDS_2168.
- L-Lactate + 2 Cytochrome c3+ ⇌ 2 H+ + Pyruvate + 2 Cytochrome c2+ in the cytosol_0. (S)-Lactate:ferricytochrome-c 2-oxidoreductase (EC 1.1.2.3), encoded by bin_29_2_acIII_CDS_1669 or bin_29_2_acIII_CDS_2344.
- ATP + Pyruvate + H2O → H+ + AMP + Phosphate + Phosphoenolpyruvate in the cytosol_0. ATP:pyruvate,water phosphotransferase (EC 2.7.9.2), encoded by bin_29_2_acIII_CDS_601.
- H2O + Glyoxalate + Acetyl-CoA → L-Malate + H+ + CoA in the cytosol_0. L-Malate glyoxylate-lyase (CoA-acetylating) (EC 2.3.3.9), encoded by bin_29_2_acIII_CDS_740.
- L-Malate + FAD ⇌ Oxaloacetate + FADH2 in the cytosol_0. (S)-Malate:(acceptor) oxidoreductase (EC 1.1.99.16), encoded by bin_29_2_acIII_CDS_2192.

Genes: bin_29_2_acIII_CDS_2168, bin_29_2_acIII_CDS_740, bin_29_2_acIII_CDS_601, bin_29_2_acIII_CDS_1669, bin_29_2_acIII_CDS_2344, bin_29_2_acIII_CDS_2192